TCA Cycle in Listeria monocytogenes EGD
Subsystem of Listeria_monocytogenes_EGD-e_SEED_model (yw595/SEED), a genome-scale metabolic model of Listeria monocytogenes EGD. It holds 8 reactions and 6 genes.

- L-Malate ⇌ H2O + Fumarate in the cytosol. (S)-Malate hydro-lyase (EC 4.2.1.2), encoded by peg.2216.
- H2O + Acetyl-CoA + Oxaloacetate → CoA + H+ + Citrate in the cytosol. Citrate oxaloacetate-lyase ((pro-3S)-CH2COO- -> acetyl-CoA) (EC 2.3.3.3), encoded by peg.1559.
- Citrate ⇌ Isocitrate in the cytosol. citrate hydro-lyase (EC 4.2.1.3), encoded by peg.1633.
- NADP + Isocitrate ⇌ NADPH + H+ + Oxalosuccinate in the cytosol. Isocitrate:NADP+ oxidoreductase (decarboxylating) (EC 1.1.1.42), encoded by peg.1558.
- H+ + Oxalosuccinate → CO2 + 2-Oxoglutarate in the cytosol. Oxalosuccinate:NADP+ oxidoreductase (decarboxylating) (EC 1.1.1.42), encoded by peg.1558.
- Isocitrate ⇌ H2O + cis-Aconitate in the cytosol. isocitrate hydro-lyase (EC 4.2.1.3), encoded by peg.1633.
- Citrate ⇌ H2O + cis-Aconitate in the cytosol. citrate hydro-lyase (EC 4.2.1.3), encoded by peg.1633.
- NAD + Dihydrolipoamide ⇌ NADH + H+ + Lipoamide in the cytosol. Dihydrolipoamide:NAD+ oxidoreductase (EC 1.8.1.4), encoded by (peg.1047) or (peg.1363).